EMBL GEMs Curtobacterium flaccumfaciens UCD AKU: Membrane Lipid Metabolism
Organism: Curtobacterium flaccumfaciens UCD AKU
43 reactions and 9 genes.
The model file names no subsystems; reactions are grouped by the subsystem or pathway that their identifiers have in BiGG, VMH, KEGG or MetaCyc, so a group may be only a fragment of its pathway.

- Flavin adenine dinucleotide oxidized + Octanoyl-CoA (n-C8:0CoA) ⇌ Flavin adenine dinucleotide reduced + Trans-Oct-2-enoyl-CoA in the cytosol. Acyl-CoA dehydrogenase (octanoyl-CoA) (EC 1.3.99.3), no gene assigned.
- (S)-3-Hydroxyoctanoyl-CoA ⇌ H2O + Trans-Oct-2-enoyl-CoA in the cytosol. 3-hydroxyacyl-CoA dehydratase (3-hydroxyoctanoyl-CoA) (EC 4.2.1.74), encoded by WP_031259260.1.
- Dodecanoyl-CoA (n-C12:0CoA) + Flavin adenine dinucleotide oxidized → Trans-Dodec-2-enoyl-CoA + Flavin adenine dinucleotide reduced in the cytosol. Acyl-CoA dehydrogenase (dodecanoyl-CoA) (EC 1.3.99.3), no gene assigned.
- (S)-3-Hydroxydodecanoyl-CoA ⇌ Trans-Dodec-2-enoyl-CoA + H2O in the cytosol. 3-hydroxyacyl-CoA dehydratase (3-hydroxydodecanoyl-CoA) (EC 4.2.1.74), encoded by WP_031259260.1.
- 2 Acetyl-CoA ⇌ Acetoacetyl-CoA + Coenzyme A in the cytosol. Acetyl-CoA C-acetyltransferase (EC 2.3.1.9), encoded by WP_081612195.1.
- Acetoacetyl-CoA + H+ + Nicotinamide adenine dinucleotide - reduced ⇌ (S)-3-Hydroxybutanoyl-CoA + Nicotinamide adenine dinucleotide in the cytosol. 3-hydroxyacyl-CoA dehydrogenase (acetoacetyl-CoA) (EC 1.1.1.35), encoded by WP_017887784.1 or WP_031259260.1.
- (S)-3-Hydroxybutanoyl-CoA ⇌ Crotonoyl-CoA + H2O in the cytosol. 3-hydroxyacyl-CoA dehydratase (3-hydroxybutanoyl-CoA) (EC 4.2.1.55), encoded by WP_031259260.1.
- (S)-3-Hydroxybutanoyl-CoA + Nicotinamide adenine dinucleotide → Acetoacetyl-CoA + H+ + Nicotinamide adenine dinucleotide - reduced in the cytosol. 3-hydroxyacyl-CoA dehydrogenase (acetoacetyl-CoA) (EC 1.1.1.35), encoded by WP_031259260.1.
- Acetoacetyl-CoA + Coenzyme A → 2 Acetyl-CoA in the cytosol. 3-ketoacyl-CoA thiolase (EC 2.3.1.9), encoded by WP_081612195.1.
- Acetyl-CoA + Butanoyl-CoA ⇌ 3-Oxohexanoyl-CoA + Coenzyme A in the cytosol. Acetyl-CoA C-acyltransferase (butanoyl-CoA) (r) (EC 2.3.1.9), encoded by WP_081612195.1.
- 3-Oxohexanoyl-CoA + H+ + Nicotinamide adenine dinucleotide - reduced ⇌ (S)-3-Hydroxyhexanoyl-CoA + Nicotinamide adenine dinucleotide in the cytosol. 3-hydroxyacyl-CoA dehydrogenase (3-oxohexanoyl-CoA) (EC 1.1.1.35), encoded by WP_017887784.1 or WP_031259260.1.
- (S)-3-Hydroxyhexanoyl-CoA ⇌ H2O + Trans-Hex-2-enoyl-CoA in the cytosol. 3-hydroxyacyl-CoA dehydratase (3-hydroxyhexanoyl-CoA) (EC 4.2.1.74), encoded by WP_031259260.1.
- (S)-3-Hydroxyhexanoyl-CoA + Nicotinamide adenine dinucleotide → 3-Oxohexanoyl-CoA + H+ + Nicotinamide adenine dinucleotide - reduced in the cytosol. 3-hydroxyacyl-CoA dehydrogenase (3-oxohexanoyl-CoA) (EC 1.1.1.35), encoded by WP_031259260.1.
- Acetyl-CoA + Hexanoyl-CoA (n-C6:0CoA) ⇌ 3-Oxooctanoyl-CoA + Coenzyme A in the cytosol. Acetyl-CoA C-acyltransferase (hexanoyl-CoA) (r) (EC 2.3.1.9), encoded by WP_081612195.1.
- 3-Oxooctanoyl-CoA + H+ + Nicotinamide adenine dinucleotide - reduced ⇌ (S)-3-Hydroxyoctanoyl-CoA + Nicotinamide adenine dinucleotide in the cytosol. 3-hydroxyacyl-CoA dehydrogenase (3-oxooctanoyl-CoA) (EC 1.1.1.35), encoded by WP_017887784.1 or WP_031259260.1.
- (S)-3-Hydroxyoctanoyl-CoA + Nicotinamide adenine dinucleotide → 3-Oxooctanoyl-CoA + H+ + Nicotinamide adenine dinucleotide - reduced in the cytosol. 3-hydroxyacyl-CoA dehydrogenase (3-oxooctanoyl-CoA) (EC 1.1.1.35), encoded by WP_031259260.1.
- Acetyl-CoA + Octanoyl-CoA (n-C8:0CoA) ⇌ 3-Oxodecanoyl-CoA + Coenzyme A in the cytosol. Acetyl-CoA C-acyltransferase (octanoyl-CoA) (r) (EC 2.3.1.9), encoded by WP_081612195.1.
- 3-Oxodecanoyl-CoA + H+ + Nicotinamide adenine dinucleotide - reduced ⇌ (S)-3-Hydroxydecanoyl-CoA + Nicotinamide adenine dinucleotide in the cytosol. 3-hydroxyacyl-CoA dehydrogenase (3-oxodecanoyl-CoA) (EC 1.1.1.35), encoded by WP_017887784.1 or WP_031259260.1.
- (S)-3-Hydroxydecanoyl-CoA ⇌ Trans-Dec-2-enoyl-CoA + H2O in the cytosol. 3-hydroxyacyl-CoA dehydratase (3-hydroxydecanoyl-CoA) (EC 4.2.1.74), encoded by WP_031259260.1.
- (S)-3-Hydroxydecanoyl-CoA + Nicotinamide adenine dinucleotide → 3-Oxodecanoyl-CoA + H+ + Nicotinamide adenine dinucleotide - reduced in the cytosol. 3-hydroxyacyl-CoA dehydrogenase (3-oxodecanoyl-CoA) (EC 1.1.1.35), encoded by WP_031259260.1.
- Acetyl-CoA + Dodecanoyl-CoA (n-C12:0CoA) ⇌ 3-Oxotetradecanoyl-CoA + Coenzyme A in the cytosol. Acetyl-CoA C-acyltransferase (dodecanoyl-CoA) (r) (EC 2.3.1.9), encoded by WP_081612195.1.
- 3-Oxotetradecanoyl-CoA + H+ + Nicotinamide adenine dinucleotide - reduced ⇌ (S)-3-Hydroxytetradecanoyl-CoA + Nicotinamide adenine dinucleotide in the cytosol. 3-hydroxyacyl-CoA dehydrogenase (3-oxotetradecanoyl-CoA) (EC 1.1.1.35), encoded by WP_017887784.1 or WP_031259260.1.
- (S)-3-Hydroxytetradecanoyl-CoA ⇌ H2O + Trans-Tetradec-2-enoyl-CoA in the cytosol. 3-hydroxyacyl-CoA dehydratase (3-hydroxytetradecanoyl-CoA) (EC 4.2.1.74), encoded by WP_031259260.1.
- (S)-3-Hydroxytetradecanoyl-CoA + Nicotinamide adenine dinucleotide → 3-Oxotetradecanoyl-CoA + H+ + Nicotinamide adenine dinucleotide - reduced in the cytosol. 3-hydroxyacyl-CoA dehydrogenase (3-oxotetradecanoyl-CoA) (EC 1.1.1.35), encoded by WP_031259260.1.
- Acetyl-CoA + Tetradecanoyl-CoA (n-C14:0CoA) ⇌ 3-Oxohexadecanoyl-CoA + Coenzyme A in the cytosol. Acetyl-CoA C-acyltransferase (tetradecanoyl-CoA) (r) (EC 2.3.1.9), encoded by WP_081612195.1.
- 3-Oxohexadecanoyl-CoA + H+ + Nicotinamide adenine dinucleotide - reduced ⇌ (S)-3-Hydroxyhexadecanoyl-CoA + Nicotinamide adenine dinucleotide in the cytosol. 3-hydroxyacyl-CoA dehydrogenase (3-oxohexadecanoyl-CoA) (EC 1.1.1.35), encoded by WP_017887784.1 or WP_031259260.1.
- (S)-3-Hydroxyhexadecanoyl-CoA ⇌ H2O + Trans-Hexadec-2-enoyl-CoA in the cytosol. 3-hydroxyacyl-CoA dehydratase (3-hydroxyhexadecanoyl-CoA) (EC 4.2.1.74), encoded by WP_031259260.1.
- (S)-3-Hydroxyhexadecanoyl-CoA + Nicotinamide adenine dinucleotide → 3-Oxohexadecanoyl-CoA + H+ + Nicotinamide adenine dinucleotide - reduced in the cytosol. 3-hydroxyacyl-CoA dehydrogenase (3-oxohexadecanoyl-CoA) (EC 1.1.1.35), encoded by WP_031259260.1.
- 3-Oxooctadecanoyl-CoA + Coenzyme A ⇌ Acetyl-CoA + Palmitoyl-CoA (n-C16:0CoA) in the cytosol. Acetyl-CoA acyltransferase (hexadecanoyl-CoA), (r), encoded by WP_081612195.1.
- Acetyl-CoA + ATP + Bicarbonate → ADP + H+ + Malonyl-CoA + Phosphate in the cytosol. Acetyl-CoA carboxylase (EC 6.4.1.2), no gene assigned.
- Acyl carrier protein + Malonyl-CoA ⇌ Coenzyme A + Malonyl-[acyl-carrier protein] in the cytosol. Malonyl-CoA-ACP transacylase (EC 2.3.1.86), encoded by WP_017886712.1.
- Acetoacetyl-ACP + 14 H+ + 4 Malonyl-[acyl-carrier protein] + 10 Nicotinamide adenine dinucleotide phosphate - reduced → 4 Acyl carrier protein + 4 CO2 + Dodecanoyl-ACP (n-C12:0ACP) + 5 H2O + 10 Nicotinamide adenine dinucleotide phosphate in the cytosol. Fatty acid biosynthesis (n-C12:0), no gene assigned.
- Acyl carrier protein + Acetyl-CoA ⇌ Acetyl-ACP + Coenzyme A in the cytosol. Acetyl-CoA ACP transacylase (EC 2.3.1.86), encoded by WP_017886122.1 or WP_017886709.1 or NY057_RS14925.
- Acetyl-ACP + H+ + Malonyl-[acyl-carrier protein] → Acyl carrier protein + Acetoacetyl-ACP + CO2 in the cytosol. Beta-ketoacyl-ACP synthase (EC 2.3.1.86), encoded by WP_017886122.1 or WP_017886709.1 or NY057_RS14925 or (WP_017886709.1 and NY057_RS14925).
- Dodecanoyl-ACP (n-C12:0ACP) + 2 H+ + Malonyl-[acyl-carrier protein] + Nicotinamide adenine dinucleotide phosphate - reduced → (R)-3-Hydroxytetradecanoyl-[acyl-carrier protein] + Acyl carrier protein + CO2 + Nicotinamide adenine dinucleotide phosphate in the cytosol. 3-hydroxy-myristoyl-ACP synthesis, encoded by (WP_017886709.1 and WP_017887783.1) or (WP_017886709.1 and WP_017887783.1 and NY057_RS14925) or (WP_017886709.1 and WP_017887954.1 and NY057_RS14925).
- Acetyl-CoA + H+ + Malonyl-[acyl-carrier protein] → Acetoacetyl-ACP + CO2 + Coenzyme A in the cytosol. Beta-ketoacyl-ACP synthase (2) (EC 2.3.1.180), encoded by WP_017886122.1 or WP_017886709.1 or (WP_017886709.1 and NY057_RS14925).
- H+ + Malonyl-[acyl-carrier protein] → Acetyl-ACP + CO2 in the cytosol. Malonyl-ACP decarboxylase (EC 4.1.1.87), encoded by WP_017886122.1 or WP_017886709.1.
- 3-Oxododecanoyl-CoA + Coenzyme A → Acetyl-CoA + Decanoyl-CoA (n-C10:0CoA) in the cytosol. Acetyl-CoA C-acyltransferase (decanoyl-CoA) (r) (EC 2.3.1.9), encoded by WP_081612195.1.
- (S)-3-Hydroxyoctadecanoyl-CoA ⇌ H2O + Trans-Octadec-2-enoyl-CoA in the cytosol. 3-hydroxyacyl-CoA dehydratase (3-hydroxyoctadecanoyl-CoA) (EC 4.2.1.134), encoded by WP_031259260.1.
- 3-Oxododecanoyl-CoA + H+ + Nicotinamide adenine dinucleotide - reduced ⇌ (S)-3-Hydroxydodecanoyl-CoA + Nicotinamide adenine dinucleotide in the cytosol. 3-hydroxyacyl-CoA dehydrogenase (3-oxododecanoyl-CoA) (EC 1.1.1.35), encoded by WP_017887784.1 or WP_031259260.1.
- (S)-3-Hydroxydodecanoyl-CoA + Nicotinamide adenine dinucleotide → 3-Oxododecanoyl-CoA + H+ + Nicotinamide adenine dinucleotide - reduced in the cytosol. 3-hydroxyacyl-CoA dehydrogenase (3-oxododecanoyl-CoA) (EC 1.1.1.35), encoded by WP_031259260.1.
- 3-Oxooctadecanoyl-CoA + H+ + Nicotinamide adenine dinucleotide - reduced ⇌ (S)-3-Hydroxyoctadecanoyl-CoA + Nicotinamide adenine dinucleotide in the cytosol. 3-hydroxyacyl-CoA dehydrogenase (3-oxooctadecanoyl-CoA), peroxisomal (EC 1.1.1.35), encoded by WP_017887784.1 or WP_031259260.1.
- (S)-3-Hydroxyoctadecanoyl-CoA + Nicotinamide adenine dinucleotide → 3-Oxooctadecanoyl-CoA + H+ + Nicotinamide adenine dinucleotide - reduced in the cytosol. 3-hydroxyacyl-CoA dehydrogenase (3-oxooctadecanoyl-CoA) (EC 1.1.1.35), encoded by WP_031259260.1.

Genes: WP_081612195.1, WP_017886122.1, WP_017886709.1, NY057_RS14925, WP_031259260.1, WP_017887784.1, WP_017887783.1, WP_017887954.1, WP_017886712.1